Pathway: Fatty acid metabolism - Burkholderia thailandensis USAMRU Malaysia #20
KEGG pathway bthm01212
Organism: Burkholderia thailandensis USAMRU Malaysia #20 (Prokaryotes > Bacteria > Betaproteobacteria > Burkholderia)
Derived from the reference map by orthology, which does not show that the pathway is active here.
Only part of this genome's gene assignments is listed here.
Class: Pathway map

## Fatty acid biosynthesis, elongation (module M00083, complete in this genome)
1) Acetyl-[acyl-carrier protein] + Malonyl-[acyl-carrier protein] => Acetoacetyl-[acp]. Acetyl-[acyl-carrier protein] + Malonyl-[acyl-carrier protein] <=> Acetoacetyl-[acp] + CO2 + Acyl-carrier protein (R04355, EC 2.3.1.179). Catalysed by 3-oxoacyl-[acyl-carrier-protein] synthase II: fabF (BTRA_1638).
2) Acetoacetyl-[acp] => (3R)-3-Hydroxybutanoyl-[acyl-carrier protein]. (3R)-3-Hydroxybutanoyl-[acyl-carrier protein] + NADP+ <=> Acetoacetyl-[acp] + NADPH + H+ (R04533, EC 1.1.1.100). Catalysed by 3-oxoacyl-[acyl-carrier protein] reductase: fabG (BTRA_1636), BTRA_2988, BTRA_3142, BTRA_4140, BTRA_4479, BTRA_5376.
3) (3R)-3-Hydroxybutanoyl-[acyl-carrier protein] => But-2-enoyl-[acyl-carrier protein]. (3R)-3-Hydroxybutanoyl-[acyl-carrier protein] <=> But-2-enoyl-[acyl-carrier protein] + H2O (R04428, EC 4.2.1.59). Catalysed by 3-hydroxyacyl-[acyl-carrier-protein] dehydratase: fabZ (BTRA_2003).
4) But-2-enoyl-[acyl-carrier protein] => Butyryl-[acp]. Butyryl-[acp] + NAD+ <=> But-2-enoyl-[acyl-carrier protein] + NADH + H+ (R04429, EC 1.3.1.9). Catalysed by enoyl-[acyl-carrier protein] reductase I: fabI (BTRA_1941), fabI (BTRA_3984); enoyl-[acyl-carrier protein] reductase / trans-2-enoyl-CoA reductase (NAD+): BTRA_2621. Alternatively: Butyryl-[acp] + NADP+ <=> But-2-enoyl-[acyl-carrier protein] + NADPH + H+ (R04430, EC 1.3.1.10). Catalysed by enoyl-[acyl-carrier protein] reductase I: fabI.
5) Butyryl-[acp] + Malonyl-[acyl-carrier protein] => 3-Oxohexanoyl-[acp]. Butyryl-[acp] + Malonyl-[acyl-carrier protein] <=> 3-Oxohexanoyl-[acp] + CO2 + Acyl-carrier protein (R04952, EC 2.3.1.179). Catalysed by 3-oxoacyl-[acyl-carrier-protein] synthase II: fabF.
6) 3-Oxohexanoyl-[acp] => (3R)-3-Hydroxyhexanoyl-[acyl-carrier protein]. (3R)-3-Hydroxyhexanoyl-[acyl-carrier protein] + NADP+ <=> 3-Oxohexanoyl-[acp] + NADPH + H+ (R04953, EC 1.1.1.100). Catalysed by 3-oxoacyl-[acyl-carrier protein] reductase: fabG, BTRA_2988, BTRA_3142, BTRA_4140, BTRA_4479, BTRA_5376.
7) (3R)-3-Hydroxyhexanoyl-[acyl-carrier protein] => trans-Hex-2-enoyl-[acp]. (3R)-3-Hydroxyhexanoyl-[acyl-carrier protein] <=> trans-Hex-2-enoyl-[acp] + H2O (R04954, EC 4.2.1.59). Catalysed by 3-hydroxyacyl-[acyl-carrier-protein] dehydratase: fabZ.
8) trans-Hex-2-enoyl-[acp] => Hexanoyl-[acp]. Hexanoyl-[acp] + NAD+ <=> trans-Hex-2-enoyl-[acp] + NADH + H+ (R04955, EC 1.3.1.9). Catalysed by enoyl-[acyl-carrier protein] reductase I: fabI; enoyl-[acyl-carrier protein] reductase / trans-2-enoyl-CoA reductase (NAD+): BTRA_2621. Alternatively: Hexanoyl-[acp] + NADP+ <=> trans-Hex-2-enoyl-[acp] + NADPH + H+ (R04956, EC 1.3.1.10). Catalysed by enoyl-[acyl-carrier protein] reductase I: fabI.
9) Hexanoyl-[acp] + Malonyl-[acyl-carrier protein] => 3-Oxooctanoyl-[acp]. Hexanoyl-[acp] + Malonyl-[acyl-carrier protein] <=> 3-Oxooctanoyl-[acp] + CO2 + Acyl-carrier protein (R04957, EC 2.3.1.179). Catalysed by 3-oxoacyl-[acyl-carrier-protein] synthase II: fabF.
10) 3-Oxooctanoyl-[acp] => (3R)-3-Hydroxyoctanoyl-[acyl-carrier protein]. (3R)-3-Hydroxyoctanoyl-[acyl-carrier protein] + NADP+ <=> 3-Oxooctanoyl-[acp] + NADPH + H+ (R04536, EC 1.1.1.100). Catalysed by 3-oxoacyl-[acyl-carrier protein] reductase: fabG, BTRA_2988, BTRA_3142, BTRA_4140, BTRA_4479, BTRA_5376.
11) (3R)-3-Hydroxyoctanoyl-[acyl-carrier protein] => trans-Oct-2-enoyl-[acp]. (3R)-3-Hydroxyoctanoyl-[acyl-carrier protein] <=> trans-Oct-2-enoyl-[acp] + H2O (R04537, EC 4.2.1.59). Catalysed by 3-hydroxyacyl-[acyl-carrier-protein] dehydratase: fabZ.
12) trans-Oct-2-enoyl-[acp] => Octanoyl-[acp]. Octanoyl-[acp] + NAD+ <=> trans-Oct-2-enoyl-[acp] + NADH + H+ (R04958, EC 1.3.1.9). Catalysed by enoyl-[acyl-carrier protein] reductase I: fabI; enoyl-[acyl-carrier protein] reductase / trans-2-enoyl-CoA reductase (NAD+): BTRA_2621. Alternatively: Octanoyl-[acp] + NADP+ <=> trans-Oct-2-enoyl-[acp] + NADPH + H+ (R04959, EC 1.3.1.10). Catalysed by enoyl-[acyl-carrier protein] reductase I: fabI.
13) Octanoyl-[acp] + Malonyl-[acyl-carrier protein] => 3-Oxodecanoyl-[acp]. Octanoyl-[acp] + Malonyl-[acyl-carrier protein] <=> 3-Oxodecanoyl-[acp] + CO2 + Acyl-carrier protein (R04960, EC 2.3.1.179). Catalysed by 3-oxoacyl-[acyl-carrier-protein] synthase II: fabF.
14) 3-Oxodecanoyl-[acp] => (3R)-3-Hydroxydecanoyl-[acyl-carrier protein]. (3R)-3-Hydroxydecanoyl-[acyl-carrier protein] + NADP+ <=> 3-Oxodecanoyl-[acp] + NADPH (R04534, EC 1.1.1.100). Catalysed by 3-oxoacyl-[acyl-carrier protein] reductase: fabG, BTRA_2988, BTRA_3142, BTRA_4140, BTRA_4479, BTRA_5376.
15) (3R)-3-Hydroxydecanoyl-[acyl-carrier protein] => trans-Dec-2-enoyl-[acp]. (3R)-3-Hydroxydecanoyl-[acyl-carrier protein] <=> trans-Dec-2-enoyl-[acp] + H2O (R04535, EC 4.2.1.59). Catalysed by 3-hydroxyacyl-[acyl-carrier-protein] dehydratase: fabZ.
16) trans-Dec-2-enoyl-[acp] => Decanoyl-[acp]. Decanoyl-[acp] + NAD+ <=> trans-Dec-2-enoyl-[acp] + NADH + H+ (R04961, EC 1.3.1.9). Catalysed by enoyl-[acyl-carrier protein] reductase I: fabI; enoyl-[acyl-carrier protein] reductase / trans-2-enoyl-CoA reductase (NAD+): BTRA_2621. Alternatively: Decanoyl-[acp] + NADP+ <=> trans-Dec-2-enoyl-[acp] + NADPH + H+ (R04962, EC 1.3.1.10). Catalysed by enoyl-[acyl-carrier protein] reductase I: fabI.
17) Decanoyl-[acp] + Malonyl-[acyl-carrier protein] => 3-Oxododecanoyl-[acp]. Decanoyl-[acp] + Malonyl-[acyl-carrier protein] <=> 3-Oxododecanoyl-[acp] + CO2 + Acyl-carrier protein (R04963, EC 2.3.1.179). Catalysed by 3-oxoacyl-[acyl-carrier-protein] synthase II: fabF.
18) 3-Oxododecanoyl-[acp] => (3R)-3-Hydroxydodecanoyl-[acyl-carrier protein]. (3R)-3-Hydroxydodecanoyl-[acyl-carrier protein] + NADP+ <=> 3-Oxododecanoyl-[acp] + NADPH + H+ (R04964, EC 1.1.1.100). Catalysed by 3-oxoacyl-[acyl-carrier protein] reductase: fabG, BTRA_2988, BTRA_3142, BTRA_4140, BTRA_4479, BTRA_5376.
19) (3R)-3-Hydroxydodecanoyl-[acyl-carrier protein] => trans-Dodec-2-enoyl-[acp]. (3R)-3-Hydroxydodecanoyl-[acyl-carrier protein] <=> trans-Dodec-2-enoyl-[acp] + H2O (R04965, EC 4.2.1.59). Catalysed by 3-hydroxyacyl-[acyl-carrier-protein] dehydratase: fabZ.
20) trans-Dodec-2-enoyl-[acp] => Dodecanoyl-[acyl-carrier protein]. Dodecanoyl-[acyl-carrier protein] + NAD+ <=> trans-Dodec-2-enoyl-[acp] + NADH + H+ (R04724, EC 1.3.1.9). Catalysed by enoyl-[acyl-carrier protein] reductase I: fabI; enoyl-[acyl-carrier protein] reductase / trans-2-enoyl-CoA reductase (NAD+): BTRA_2621. Alternatively: Dodecanoyl-[acyl-carrier protein] + NADP+ <=> trans-Dodec-2-enoyl-[acp] + NADPH + H+ (R04725, EC 1.3.1.10). Catalysed by enoyl-[acyl-carrier protein] reductase I: fabI.
21) Dodecanoyl-[acyl-carrier protein] + Malonyl-[acyl-carrier protein] => 3-Oxotetradecanoyl-[acp]. Dodecanoyl-[acyl-carrier protein] + Malonyl-[acyl-carrier protein] <=> 3-Oxotetradecanoyl-[acp] + CO2 + Acyl-carrier protein (R04726, EC 2.3.1.179). Catalysed by 3-oxoacyl-[acyl-carrier-protein] synthase II: fabF.
22) 3-Oxotetradecanoyl-[acp] => (3R)-3-Hydroxytetradecanoyl-[acyl-carrier protein]. (3R)-3-Hydroxytetradecanoyl-[acyl-carrier protein] + NADP+ <=> 3-Oxotetradecanoyl-[acp] + NADPH + H+ (R04566, EC 1.1.1.100). Catalysed by 3-oxoacyl-[acyl-carrier protein] reductase: fabG, BTRA_2988, BTRA_3142, BTRA_4140, BTRA_4479, BTRA_5376.
23) (3R)-3-Hydroxytetradecanoyl-[acyl-carrier protein] => trans-Tetradec-2-enoyl-[acp]. (3R)-3-Hydroxytetradecanoyl-[acyl-carrier protein] <=> trans-Tetradec-2-enoyl-[acp] + H2O (R04568, EC 4.2.1.59). Catalysed by 3-hydroxyacyl-[acyl-carrier-protein] dehydratase: fabZ.
24) trans-Tetradec-2-enoyl-[acp] => Tetradecanoyl-[acp]. Tetradecanoyl-[acp] + NAD+ <=> trans-Tetradec-2-enoyl-[acp] + NADH + H+ (R04966, EC 1.3.1.9). Catalysed by enoyl-[acyl-carrier protein] reductase I: fabI; enoyl-[acyl-carrier protein] reductase / trans-2-enoyl-CoA reductase (NAD+): BTRA_2621. Alternatively: Tetradecanoyl-[acp] + NADP+ <=> trans-Tetradec-2-enoyl-[acp] + NADPH + H+ (R04967, EC 1.3.1.10). Catalysed by enoyl-[acyl-carrier protein] reductase I: fabI.
25) Tetradecanoyl-[acp] + Malonyl-[acyl-carrier protein] => 3-Oxohexadecanoyl-[acp]. Tetradecanoyl-[acp] + Malonyl-[acyl-carrier protein] <=> 3-Oxohexadecanoyl-[acp] + CO2 + Acyl-carrier protein (R04968, EC 2.3.1.179). Catalysed by 3-oxoacyl-[acyl-carrier-protein] synthase II: fabF.
26) 3-Oxohexadecanoyl-[acp] => (3R)-3-Hydroxypalmitoyl-[acyl-carrier protein]. (3R)-3-Hydroxypalmitoyl-[acyl-carrier protein] + NADP+ <=> 3-Oxohexadecanoyl-[acp] + NADPH + H+ (R04543, EC 1.1.1.100). Catalysed by 3-oxoacyl-[acyl-carrier protein] reductase: fabG, BTRA_2988, BTRA_3142, BTRA_4140, BTRA_4479, BTRA_5376.
27) (3R)-3-Hydroxypalmitoyl-[acyl-carrier protein] => trans-Hexadec-2-enoyl-[acp]. (3R)-3-Hydroxypalmitoyl-[acyl-carrier protein] <=> trans-Hexadec-2-enoyl-[acp] + H2O (R04544, EC 4.2.1.59). Catalysed by 3-hydroxyacyl-[acyl-carrier-protein] dehydratase: fabZ.
28) trans-Hexadec-2-enoyl-[acp] => Hexadecanoyl-[acp]. Hexadecanoyl-[acp] + NAD+ <=> trans-Hexadec-2-enoyl-[acp] + NADH + H+ (R04969, EC 1.3.1.9). Catalysed by enoyl-[acyl-carrier protein] reductase I: fabI; enoyl-[acyl-carrier protein] reductase / trans-2-enoyl-CoA reductase (NAD+): BTRA_2621. Alternatively: Hexadecanoyl-[acp] + NADP+ <=> trans-Hexadec-2-enoyl-[acp] + NADPH + H+ (R04970, EC 1.3.1.10). Catalysed by enoyl-[acyl-carrier protein] reductase I: fabI.

## beta-Oxidation (module M00087, complete in this genome)
1) Palmitoyl-CoA => trans-Hexadec-2-enoyl-CoA. Palmitoyl-CoA + FAD <=> trans-Hexadec-2-enoyl-CoA + FADH2 (R01279, EC 1.3.8.7, 1.3.8.8). Catalysed by acyl-CoA dehydrogenase: BTRA_2321, BTRA_2920, BTRA_46, BTRA_5348, BTRA_5362, BTRA_5572; long-chain-acyl-CoA dehydrogenase: acadl (BTRA_483).
2) trans-Hexadec-2-enoyl-CoA <=> (S)-3-Hydroxyhexadecanoyl-CoA. (S)-3-Hydroxyhexadecanoyl-CoA <=> trans-Hexadec-2-enoyl-CoA + H2O (R04738, EC 4.2.1.17). Catalysed by enoyl-CoA hydratase: BTRA_1000; 3-hydroxyacyl-CoA dehydrogenase / enoyl-CoA hydratase / 3-hydroxybutyryl-CoA epimerase: BTRA_481.
3) (S)-3-Hydroxyhexadecanoyl-CoA <=> 3-Oxopalmitoyl-CoA. (S)-3-Hydroxyhexadecanoyl-CoA + NAD+ <=> 3-Oxopalmitoyl-CoA + NADH + H+ (R04737, EC 1.1.1.35). Catalysed by 3-hydroxyacyl-CoA dehydrogenase / enoyl-CoA hydratase / 3-hydroxybutyryl-CoA epimerase: BTRA_481; 3-hydroxyacyl-CoA dehydrogenase: BTRA_12, BTRA_187, BTRA_2103.
4) 3-Oxopalmitoyl-CoA <=> Tetradecanoyl-CoA + Acetyl-CoA. Tetradecanoyl-CoA + Acetyl-CoA <=> CoA + 3-Oxopalmitoyl-CoA (R03991, EC 2.3.1.16). Catalysed by acetyl-CoA acyltransferase: BTRA_2105, BTRA_11.
5) Tetradecanoyl-CoA => trans-Tetradec-2-enoyl-CoA. Tetradecanoyl-CoA + FAD <=> trans-Tetradec-2-enoyl-CoA + FADH2 (R03990, EC 1.3.8.7, 1.3.8.8). Catalysed by acyl-CoA dehydrogenase: BTRA_2321, BTRA_2920, BTRA_46, BTRA_5348, BTRA_5362, BTRA_5572; long-chain-acyl-CoA dehydrogenase: acadl.
6) trans-Tetradec-2-enoyl-CoA <=> (S)-3-Hydroxytetradecanoyl-CoA. (S)-3-Hydroxytetradecanoyl-CoA <=> trans-Tetradec-2-enoyl-CoA + H2O (R04740, EC 4.2.1.17). Catalysed by enoyl-CoA hydratase: BTRA_1000; 3-hydroxyacyl-CoA dehydrogenase / enoyl-CoA hydratase / 3-hydroxybutyryl-CoA epimerase: BTRA_481.
7) (S)-3-Hydroxytetradecanoyl-CoA <=> 3-Oxotetradecanoyl-CoA. (S)-3-Hydroxytetradecanoyl-CoA + NAD+ <=> 3-Oxotetradecanoyl-CoA + NADH (R04739, EC 1.1.1.35). Catalysed by 3-hydroxyacyl-CoA dehydrogenase / enoyl-CoA hydratase / 3-hydroxybutyryl-CoA epimerase: BTRA_481; 3-hydroxyacyl-CoA dehydrogenase: BTRA_12, BTRA_187, BTRA_2103.
8) 3-Oxotetradecanoyl-CoA <=> Lauroyl-CoA + Acetyl-CoA. Lauroyl-CoA + Acetyl-CoA <=> CoA + 3-Oxotetradecanoyl-CoA (R03858, EC 2.3.1.16). Catalysed by acetyl-CoA acyltransferase: BTRA_2105, BTRA_11.
9) Lauroyl-CoA => 2-trans-Dodecenoyl-CoA. Lauroyl-CoA + FAD <=> 2-trans-Dodecenoyl-CoA + FADH2 (R03857, EC 1.3.8.7, 1.3.8.8). Catalysed by acyl-CoA dehydrogenase: BTRA_2321, BTRA_2920, BTRA_46, BTRA_5348, BTRA_5362, BTRA_5572; long-chain-acyl-CoA dehydrogenase: acadl.
10) 2-trans-Dodecenoyl-CoA <=> (S)-3-Hydroxydodecanoyl-CoA. (S)-3-Hydroxydodecanoyl-CoA <=> 2-trans-Dodecenoyl-CoA + H2O (R04170, EC 4.2.1.17). Catalysed by enoyl-CoA hydratase: BTRA_1000; 3-hydroxyacyl-CoA dehydrogenase / enoyl-CoA hydratase / 3-hydroxybutyryl-CoA epimerase: BTRA_481.
11) (S)-3-Hydroxydodecanoyl-CoA <=> 3-Oxododecanoyl-CoA. (S)-3-Hydroxydodecanoyl-CoA + NAD+ <=> 3-Oxododecanoyl-CoA + NADH + H+ (R04741, EC 1.1.1.35). Catalysed by 3-hydroxyacyl-CoA dehydrogenase / enoyl-CoA hydratase / 3-hydroxybutyryl-CoA epimerase: BTRA_481; 3-hydroxyacyl-CoA dehydrogenase: BTRA_12, BTRA_187, BTRA_2103.
12) 3-Oxododecanoyl-CoA <=> Decanoyl-CoA + Acetyl-CoA. Decanoyl-CoA + Acetyl-CoA <=> CoA + 3-Oxododecanoyl-CoA (R04742, EC 2.3.1.16). Catalysed by acetyl-CoA acyltransferase: BTRA_2105, BTRA_11.
13) Decanoyl-CoA => trans-Dec-2-enoyl-CoA. Decanoyl-CoA + FAD <=> trans-Dec-2-enoyl-CoA + FADH2 (R04754, EC 1.3.8.7, 1.3.8.8). Catalysed by acyl-CoA dehydrogenase: BTRA_2321, BTRA_2920, BTRA_46, BTRA_5348, BTRA_5362, BTRA_5572; long-chain-acyl-CoA dehydrogenase: acadl.
14) trans-Dec-2-enoyl-CoA <=> (S)-Hydroxydecanoyl-CoA. (S)-Hydroxydecanoyl-CoA <=> trans-Dec-2-enoyl-CoA + H2O (R04744, EC 4.2.1.17). Catalysed by enoyl-CoA hydratase: BTRA_1000; 3-hydroxyacyl-CoA dehydrogenase / enoyl-CoA hydratase / 3-hydroxybutyryl-CoA epimerase: BTRA_481.
15) (S)-Hydroxydecanoyl-CoA <=> 3-Oxodecanoyl-CoA. (S)-Hydroxydecanoyl-CoA + NAD+ <=> 3-Oxodecanoyl-CoA + NADH + H+ (R04743, EC 1.1.1.35). Catalysed by 3-hydroxyacyl-CoA dehydrogenase: BTRA_12, BTRA_187, BTRA_2103.
16) 3-Oxodecanoyl-CoA <=> Octanoyl-CoA + Acetyl-CoA. Octanoyl-CoA + Acetyl-CoA <=> CoA + 3-Oxodecanoyl-CoA (R03778, EC 2.3.1.16). Catalysed by acetyl-CoA acyltransferase: BTRA_2105, BTRA_11.
17) Octanoyl-CoA => trans-Oct-2-enoyl-CoA. Octanoyl-CoA + FAD <=> trans-Oct-2-enoyl-CoA + FADH2 (R03777, EC 1.3.8.7, 1.3.8.8). Catalysed by acyl-CoA dehydrogenase: BTRA_2321, BTRA_2920, BTRA_46, BTRA_5348, BTRA_5362, BTRA_5572; long-chain-acyl-CoA dehydrogenase: acadl.
18) trans-Oct-2-enoyl-CoA <=> (S)-3-Hydroxyoctanoyl-CoA. (S)-3-Hydroxyoctanoyl-CoA <=> trans-Oct-2-enoyl-CoA + H2O (R04746, EC 4.2.1.17). Catalysed by enoyl-CoA hydratase: BTRA_1000; 3-hydroxyacyl-CoA dehydrogenase / enoyl-CoA hydratase / 3-hydroxybutyryl-CoA epimerase: BTRA_481.
19) (S)-3-Hydroxyoctanoyl-CoA <=> 3-Oxooctanoyl-CoA. (S)-3-Hydroxyoctanoyl-CoA + NAD+ <=> 3-Oxooctanoyl-CoA + NADH + H+ (R04745, EC 1.1.1.35). Catalysed by 3-hydroxyacyl-CoA dehydrogenase / enoyl-CoA hydratase / 3-hydroxybutyryl-CoA epimerase: BTRA_481; 3-hydroxyacyl-CoA dehydrogenase: BTRA_12, BTRA_187, BTRA_2103.
20) 3-Oxooctanoyl-CoA <=> Hexanoyl-CoA + Acetyl-CoA. Hexanoyl-CoA + Acetyl-CoA <=> CoA + 3-Oxooctanoyl-CoA (R04747, EC 2.3.1.16). Catalysed by acetyl-CoA acyltransferase: BTRA_2105, BTRA_11.
21) Hexanoyl-CoA => trans-Hex-2-enoyl-CoA. Hexanoyl-CoA + FAD <=> trans-Hex-2-enoyl-CoA + FADH2 (R04751, EC 1.3.8.7, 1.3.8.8). Catalysed by acyl-CoA dehydrogenase: BTRA_2321, BTRA_2920, BTRA_46, BTRA_5348, BTRA_5362, BTRA_5572; long-chain-acyl-CoA dehydrogenase: acadl.
22) trans-Hex-2-enoyl-CoA <=> (S)-Hydroxyhexanoyl-CoA. (S)-Hydroxyhexanoyl-CoA <=> trans-Hex-2-enoyl-CoA + H2O (R04749, EC 4.2.1.17). Catalysed by enoyl-CoA hydratase: BTRA_1000; 3-hydroxyacyl-CoA dehydrogenase / enoyl-CoA hydratase / 3-hydroxybutyryl-CoA epimerase: BTRA_481.
23) (S)-Hydroxyhexanoyl-CoA <=> 3-Oxohexanoyl-CoA. (S)-Hydroxyhexanoyl-CoA + NAD+ <=> 3-Oxohexanoyl-CoA + NADH + H+ (R04748, EC 1.1.1.35). Catalysed by 3-hydroxyacyl-CoA dehydrogenase / enoyl-CoA hydratase / 3-hydroxybutyryl-CoA epimerase: BTRA_481; 3-hydroxyacyl-CoA dehydrogenase: BTRA_12, BTRA_187, BTRA_2103.
24) 3-Oxohexanoyl-CoA <=> Butanoyl-CoA + Acetyl-CoA. Acetyl-CoA + Butanoyl-CoA <=> CoA + 3-Oxohexanoyl-CoA (R01177, EC 2.3.1.16, 2.3.1.9). Catalysed by acetyl-CoA C-acetyltransferase: BTRA_2105, BTRA_2214, BTRA_2219, BTRA_235, BTRA_482; acetyl-CoA acyltransferase: BTRA_2105, BTRA_11.
25) Butanoyl-CoA <=> Crotonoyl-CoA. Butanoyl-CoA + FAD <=> FADH2 + Crotonoyl-CoA (R01175, EC 1.3.8.7). Catalysed by acyl-CoA dehydrogenase: BTRA_2321, BTRA_2920, BTRA_46, BTRA_5348, BTRA_5362, BTRA_5572.
26) Crotonoyl-CoA <=> (S)-3-Hydroxybutanoyl-CoA. (S)-3-Hydroxybutanoyl-CoA <=> Crotonoyl-CoA + H2O (R03026, EC 4.2.1.17). Catalysed by enoyl-CoA hydratase: BTRA_1000; 3-hydroxyacyl-CoA dehydrogenase / enoyl-CoA hydratase / 3-hydroxybutyryl-CoA epimerase: BTRA_481.
27) (S)-3-Hydroxybutanoyl-CoA <=> Acetoacetyl-CoA. (S)-3-Hydroxybutanoyl-CoA + NAD+ <=> Acetoacetyl-CoA + NADH + H+ (R01975, EC 1.1.1.35). Catalysed by 3-hydroxyacyl-CoA dehydrogenase / enoyl-CoA hydratase / 3-hydroxybutyryl-CoA epimerase: BTRA_481; 3-hydroxyacyl-CoA dehydrogenase: BTRA_12, BTRA_187, BTRA_2103.
28) Acetoacetyl-CoA <=> Acetyl-CoA. 2 Acetyl-CoA <=> CoA + Acetoacetyl-CoA (R00238, EC 2.3.1.16, 2.3.1.9). Catalysed by acetyl-CoA C-acetyltransferase: BTRA_2105, BTRA_2214, BTRA_2219, BTRA_235, BTRA_482; acetyl-CoA acyltransferase: BTRA_2105, BTRA_11.

## Fatty acid biosynthesis, initiation (module M00082, complete in this genome)
1) Acetyl-CoA => Malonyl-CoA. ATP + Acetyl-CoA + HCO3- <=> ADP + Orthophosphate + Malonyl-CoA (R00742, EC 6.4.1.2). Catalysed by acetyl-CoA carboxylase, biotin carboxylase subunit: accC (BTRA_1066); acetyl-CoA carboxylase carboxyl transferase subunit alpha: accA (BTRA_1907), accA (BTRA_4002); acetyl-CoA carboxylase carboxyl transferase subunit beta: accD (BTRA_3470); acetyl-CoA carboxylase biotin carboxyl carrier protein: accB (BTRA_1067).
2) Malonyl-CoA => Malonyl-[acyl-carrier protein]. Malonyl-CoA + Acyl-carrier protein <=> CoA + Malonyl-[acyl-carrier protein] (R01626, EC 2.3.1.39). Catalysed by [acyl-carrier-protein] S-malonyltransferase: fabD (BTRA_1635), mdcH (BTRA_2803).
3) From the substrate of step 1: Acetyl-CoA => Acetyl-[acyl-carrier protein]. Reaction R01624.
4) Acetyl-[acyl-carrier protein] + Malonyl-[acyl-carrier protein] => Acetoacetyl-[acp]. Reaction R04355 (fabF), as in step 1 of module M00083.
* Alternative to steps 3-4: Acetyl-CoA + Malonyl-[acyl-carrier protein] => Acetoacetyl-[acp]. Acetyl-CoA + Malonyl-[acyl-carrier protein] <=> Acetoacetyl-[acp] + CoA + CO2 (R10707, EC 2.3.1.180). Catalysed by 3-oxoacyl-[acyl-carrier-protein] synthase III: fabH (BTRA_1634), pqsD (BTRA_4605).

## Further reactions
* Hexadecanoic acid => Palmitoyl-CoA. ATP + Hexadecanoic acid + CoA <=> AMP + Palmitoyl-CoA + Diphosphate (R01280, EC 6.2.1.3). Catalysed by long-chain-fatty-acid---CoA ligase: BTRA_1009, fadD (BTRA_2485), BTRA_3289, BTRA_3885, BTRA_5341.
* Hexadecanoyl-[acp] => 3-Oxostearoyl-[acp]. Hexadecanoyl-[acp] + Malonyl-[acyl-carrier protein] <=> 3-Oxostearoyl-[acp] + Acyl-carrier protein + CO2 (R07762, EC 2.3.1.179). Catalysed by 3-oxoacyl-[acyl-carrier-protein] synthase II: fabF.
* 3-Oxostearoyl-[acp] => (3R)-3-Hydroxyoctadecanoyl-[acyl-carrier protein]. 3-Oxostearoyl-[acp] + NADPH + H+ <=> (3R)-3-Hydroxyoctadecanoyl-[acyl-carrier protein] + NADP+ (R07763, EC 1.1.1.100). Catalysed by 3-oxoacyl-[acyl-carrier protein] reductase: fabG, BTRA_2988, BTRA_3142, BTRA_4140, BTRA_4479, BTRA_5376.
* (3R)-3-Hydroxyoctadecanoyl-[acyl-carrier protein] => (2E)-Octadecenoyl-[acp]. (3R)-3-Hydroxyoctadecanoyl-[acyl-carrier protein] <=> (2E)-Octadecenoyl-[acp] + H2O (R07764, EC 2.3.1.-, 4.2.1.-). Catalysed by 3-hydroxyacyl-[acyl-carrier-protein] dehydratase: fabZ.
* (2E)-Octadecenoyl-[acp] => Octadecanoyl-[acyl-carrier protein]. (2E)-Octadecenoyl-[acp] + NADH + H+ <=> Octadecanoyl-[acyl-carrier protein] + NAD+ (R07765, EC 1.3.1.9). Catalysed by enoyl-[acyl-carrier protein] reductase I: fabI.
* Links Stearoyl-CoA and Oleoyl-CoA. Stearoyl-CoA + 2 Ferrocytochrome b5 + Oxygen + 2 H+ <=> Oleoyl-CoA + 2 Ferricytochrome b5 + 2 H2O (R02222, EC 1.14.19.1). Catalysed by stearoyl-CoA desaturase (Delta-9 desaturase): BTRA_3240, BTRA_5335, BTRA_5338.

## Modules complete in this genome
* beta-Oxidation, acyl-CoA synthesis (M00086)
* Fatty acid biosynthesis, initiation (M00082)
* Fatty acid biosynthesis, elongation (M00083)
* beta-Oxidation (M00087)
